BL7 (wtscott31/megasphaera-mjr8396c-gem): glycogen biosynthesis I (from ADP-D-Glucose)
Organism: an organism or community that the file does not name
10 reactions and 4 genes.

1. ATP:alpha-D-glucose-1-phosphate adenylyltransferase (rxn00695_c0), EC 2.7.7.27
   ATP + Glucose-1-phosphate <-> PPi + ADPglucose  (cytosol)

2. glycogen synthase (ADPGlc) (rxn08615_c0), EC 2.4.1.21
   ADPglucose + glycogen(n-1) -> ADP + Glycogen  (cytosol)
   Genes: APHX01000056_1_10

3. 1,4-alpha-glucan branching enzyme (rxn09399_c0), EC 2.4.1.18
   Amylose <-> Glycogen  (cytosol)
   Genes: APHX01000056_1_11

4. alpha-D-Glucose 1-phosphate 1,6-phosphomutase (rxn00704_c0), EC 5.4.2.2
   Glucose-1-phosphate <-> D-glucose-6-phosphate  (cytosol)
   Genes: APHX01000006_1_14

5. D-Ribose 1,5-phosphomutase (rxn00778_c0), EC 5.4.2.2
   Ribose 1-phosphate <-> ribose-5-phosphate  (cytosol)
   Genes: APHX01000006_1_14 or APHX01000031_1_2

6. alpha-D-Hexose 1-phosphate 1,6-phosphomutase (rxn02379_c0), EC 5.4.2.2
   alpha-D-Hexose 1-phosphate <-> alpha-D-Hexose 6-phosphate  (cytosol)
   Genes: APHX01000006_1_14

7. 1,4-alpha-glucan branching enzyme (glycogen -> bglycogen) (rxn08605_c0), EC 2.4.1.18
   branching glycogen -> Glycogen  (cytosol)
   Genes: APHX01000056_1_11

8. alpha-D-glucose 1,6-phosphomutase (rxn12204_c0), EC 5.4.2.2
   Glucose-1-phosphate <-> beta-D-Glucose 6-phosphate  (cytosol)
   Genes: APHX01000006_1_14

9. D-Ribose 1,5-phosphomutase (rxn15115_c0), EC 5.4.2.2
   Ribose 1-phosphate <-> alpha-D-Ribose 5-phosphate  (cytosol)
   Genes: APHX01000006_1_14 or APHX01000031_1_2

10. rxn90051_c0, EC 2.4.1.21
   H2O + 4 ATP + 4 Glucose-1-phosphate -> 4 PPi + 4 ADP + glycogen(n-1)  (cytosol)
   Genes: APHX01000056_1_10

Genes: APHX01000006_1_14, APHX01000031_1_2, APHX01000056_1_11, APHX01000056_1_10